One subsystem of Lactobacillus johnsonii strain UMNLJ114 (Tjmoutinho/Lactobacillus), a genome-scale metabolic model of Lactobacillus johnsonii: 4 reactions and 2 genes.
The model file names no subsystems; reactions are grouped by the subsystem or pathway that their identifiers have in BiGG, VMH, KEGG or MetaCyc, so a group may be only a fragment of its pathway.

1. Palmitoyl-CoA:retinol O-acyltransferase, EC 2.3.1.76
   Palmitoyl-CoA + Retinol <=> CoA + Retinol palmitate  (cytosol)
   Genes: 33959_._337_._peg_._460

2. Acyl-CoA:retinol O-acyltransferase, EC 2.3.1.76
   Retinol + Acyl-CoA <=> CoA + H+ + Retinyl ester  (cytosol)
   Genes: 33959_._337_._peg_._460

3. Retinol:NAD+ oxidoreductase, EC 1.1.1.1, 1.1.1.105
   NAD + Retinol <=> NADH + H+ + Retinal  (cytosol)
   Genes: 33959_._337_._peg_._1670

4. Palmitoyl-CoA:retinol O-acyltransferase, EC 2.3.1.76
   Palmitoyl-CoA + 11-cis-Retinol <=> CoA + 11-cis-Retinyl palmitate  (cytosol)
   Genes: 33959_._337_._peg_._460

Subsystem: Retinol metabolism